Path2Models BMID000000140524: Caffeine metabolism
Organism: Chitinophaga pinensis (strain ATCC 43595 / DSM 2588 / NCIB 11800 / UQM 2034)
1 reaction and 1 gene.
The model assigns no subsystems; reactions are grouped by the KEGG pathway of their KEGG reaction, so a group may be only a fragment of its pathway. Arrows are two-way because the pipeline did not curate directions.

1. R07981 (MNXR60597_i), EC 1.7.3.3
   2 H2O + 1,3,7-trimethyluric acid + dioxygen ⇌ CO(2) + hydrogen peroxide + 3,6,8-Trimethylallantoin  (intracellular)
   Genes: Cpin_6768